One carbon pool by folate in Neisseria lactamica (strain 020-06)
Subsystem of Path2Models BMID000000141558, a genome-scale metabolic model of Neisseria lactamica (strain 020-06). It holds 26 reactions and 20 genes.
The model assigns no subsystems; reactions are grouped by the KEGG pathway of their KEGG reaction, so a group may be only a fragment of its pathway. Arrows are two-way because the pipeline did not curate directions.

1. 5,10-Methylenetetrahydrofolate:dUMP C-methyltransferase, EC 2.1.1.45
   (6R)-5,10-methylenetetrahydrofolate + dUMP ⇌ dTMP + dihydrofolate(2-)  (intracellular)
   Genes: NLA_5640 or MetaCyc_GJ91_586_MONOMER

2. 5,6,7,8-tetrahydrofolate:NAD+ oxidoreductase, EC 1.5.1.3
   H(+) + NADH(2-) + dihydrofolate(2-) ⇌ (6S)-5,6,7,8-tetrahydrofolate + NAD(+)  (intracellular)
   Genes: NLA_3660

3. dihydrofolate:NAD+ oxidoreductase, EC 1.5.1.3
   H(+) + NADH(2-) + folate ⇌ dihydrofolate(2-) + NAD(+)  (intracellular)
   Genes: NLA_3660

4. 5,6,7,8-tetrahydrofolate:NADP+ oxidoreductase, EC 1.5.1.3
   H(+) + dihydrofolate(2-) + NADPH ⇌ NADP(+) + (6S)-5,6,7,8-tetrahydrofolate  (intracellular)
   Genes: NLA_3660 or MetaCyc_GJ91_385_MONOMER

5. dihydrofolate:NADP+ oxidoreductase, EC 1.5.1.3
   H(+) + NADPH + folate ⇌ dihydrofolate(2-) + NADP(+)  (intracellular)
   Genes: NLA_3660

6. 5-methyltetrahydrofolate:NADP+ oxidoreductase, EC 1.5.1.20, 1.7.99.5
   H(+) + (6R)-5,10-methylenetetrahydrofolate + NADPH ⇌ 5-methyltetrahydrofolate(2-) + NADP(+)  (intracellular)
   Genes: NLA_13160

7. 5-methyltetrahydrofolate:NAD+ oxidoreductase, EC 1.5.1.20
   H(+) + NADH(2-) + (6R)-5,10-methylenetetrahydrofolate ⇌ 5-methyltetrahydrofolate(2-) + NAD(+)  (intracellular)
   Genes: NLA_13160 or MetaCyc_GJ91_1344_MONOMER

8. 5-Methyltetrahydrofolate:L-homocysteine S-methyltransferase, EC 2.1.1.13, 2.1.1.14
   L-methionine zwitterion + (6S)-5,6,7,8-tetrahydrofolate ⇌ homocysteine zwitterion + 5-methyltetrahydrofolate(2-)  (intracellular)
   Genes: NLA_13150

9. 5-methyltetrahydrofolate:ferredoxin oxidoreductase, EC 1.5.7.1
   2 H(+) + 2 reduced ferredoxin + (6R)-5,10-methylenetetrahydrofolate ⇌ 2 oxidized ferredoxin + 5-methyltetrahydrofolate(2-)  (intracellular)
   Genes: NLA_13160

10. Trimethylsulfonium:tetrahydrofolate N-methyltransferase, EC 2.1.1.19
   H(+) + 5-methyltetrahydrofolate(2-) + dimethyl sulfide ⇌ trimethylsulfonium + (6S)-5,6,7,8-tetrahydrofolate  (intracellular)

11. 10-Formyltetrahydrofolate:5'-phosphoribosylglycinamide formyltransferase, EC 2.1.2.2
   H(+) + N(2)-formyl-N(1)-(5-phospho-D-ribosyl)glycinamide(2-) + (6S)-5,6,7,8-tetrahydrofolate ⇌ 10-formyltetrahydrofolate(2-) + N(1)-(5-phospho-D-ribosyl)glycinamide(1-)  (intracellular)
   Genes: NLA_7170 or NLA_17860 or NLA_5190 or MetaCyc_GJ91_752_MONOMER

12. 10-Formyltetrahydrofolate:5'-phosphoribosyl-5-amino-4-imidazolecarboxamide formyltransferase, EC 2.1.2.3
   10-formyltetrahydrofolate(2-) + 5-amino-1-(5-phospho-D-ribosyl)imidazole-4-carboxamide(2-) ⇌ 5-formamido-1-(5-phospho-D-ribosyl)imidazole-4-carboxamide(2-) + (6S)-5,6,7,8-tetrahydrofolate  (intracellular)
   Genes: NLA_5190 or NLA_17860 or NLA_7170 or MetaCyc_GJ91_542_MONOMER

13. 5,10-Methylenetetrahydrofolate:glycine hydroxymethyltransferase, EC 2.1.2.1
   (6R)-5,10-methylenetetrahydrofolate + H2O + glycine ⇌ L-serine + (6S)-5,6,7,8-tetrahydrofolate  (intracellular)
   Genes: NLA_9410 or NLA_16600 or MetaCyc_GJ91_971_MONOMER

14. S-aminomethyldihydrolipoylprotein:(6S)-tetrahydrofolate aminomethyltransferase (ammonia-forming), EC 2.1.2.10
   NH4(+) + dihydrolipoylprotein + (6R)-5,10-methylenetetrahydrofolate ⇌ (6S)-5,6,7,8-tetrahydrofolate + S(8)-aminomethyldihydrolipoylprotein  (intracellular)
   Genes: NLA_16600 or NLA_9410

15. R04326, EC 2.1.2.2
   H2O + N(1)-(5-phospho-D-ribosyl)glycinamide(1-) + (6R)-5,10-methenyltetrahydrofolate ⇌ 2 H(+) + N(2)-formyl-N(1)-(5-phospho-D-ribosyl)glycinamide(2-) + (6S)-5,6,7,8-tetrahydrofolate  (intracellular)
   Genes: NLA_7170

16. 10-Formyltetrahydrofolate:L-methionyl-tRNA N-formyltransferase, EC 2.1.2.9
   (6S)-5,6,7,8-tetrahydrofolate + N-formylmethionyl-tRNA(fMet) ⇌ 10-formyltetrahydrofolate(2-) + Met-tRNA(Met)  (intracellular)
   Genes: NLA_0510

17. 5,10-Methenyltetrahydrofolate 5-hydrolase (decyclizing), EC 3.5.4.9, 6.3.4.3
   H2O + (6R)-5,10-methenyltetrahydrofolate ⇌ H(+) + 10-formyltetrahydrofolate(2-)  (intracellular)
   Genes: NLA_2450 or MetaCyc_GJ91_1810_MONOMER or MetaCyc_GJ91_254_MONOMER

18. Formate:tetrahydrofolate ligase (ADP-forming), EC 3.5.4.9, 6.3.4.3
   ATP + formate + (6S)-5,6,7,8-tetrahydrofolate ⇌ 10-formyltetrahydrofolate(2-) + ADP + phosphate  (intracellular)
   Genes: NLA_17860 or NLA_5190 or NLA_7170 or MetaCyc_GJ91_1810_MONOMER

19. 10-Formyltetrahydrofolate amidohydrolase, EC 3.5.1.10
   H2O + 10-formyltetrahydrofolate(2-) ⇌ H(+) + formate + (6S)-5,6,7,8-tetrahydrofolate  (intracellular)

20. 5,6,7,8-tetrahydrofolate:NAD+ oxidoreductase, EC 1.5.1.3
   2 H(+) + 2 NADH(2-) + folate ⇌ (6S)-5,6,7,8-tetrahydrofolate + 2 NAD(+)  (intracellular)
   Genes: NLA_3660

21. 5,10-methylenetetrahydrofolate:NAD+ oxidoreductase, EC 1.5.1.15, 1.5.1.5
   (6R)-5,10-methylenetetrahydrofolate + NAD(+) ⇌ NADH(2-) + (6R)-5,10-methenyltetrahydrofolate  (intracellular)
   Genes: NLA_2450 or MetaCyc_GJ91_254_MONOMER

22. 5,10-methylenetetrahydrofolate:NADP+ oxidoreductase, EC 1.5.1.5
   (6R)-5,10-methylenetetrahydrofolate + NADP(+) ⇌ (6R)-5,10-methenyltetrahydrofolate + NADPH  (intracellular)
   Genes: NLA_2450 or MetaCyc_GJ91_254_MONOMER

23. 5-Formyltetrahydrofolate cyclo-ligase (ADP-forming), EC 6.3.3.2
   H(+) + ATP + 5-Formyltetrahydrofolate ⇌ H(+) + (6R)-5,10-methenyltetrahydrofolate + ADP + phosphate  (intracellular)
   Genes: NLA_2250

24. S-Aminomethyldihydrolipoylprotein:(6S)-tetrahydrofolate aminomethyltransferase (ammonia-forming), EC 2.1.2.10
   H2O + (6R)-5,10-methenyltetrahydrofolate ⇌ H(+) + 5-Formyltetrahydrofolate  (intracellular)
   Genes: NLA_16600

25. 5,6,7,8-tetrahydrofolate:NADP+ oxidoreductase, EC 1.5.1.3
   2 H(+) + 2 NADPH + folate ⇌ 2 NADP(+) + (6S)-5,6,7,8-tetrahydrofolate  (intracellular)
   Genes: NLA_3660

26. 5,10-Methylenetetrahydrofolate:D-alanine 2-hydroxymethyltransferase, EC 2.1.2.7
   D-alanine zwitterion + (6R)-5,10-methylenetetrahydrofolate + H2O ⇌ 2-methylserine zwitterion + (6S)-5,6,7,8-tetrahydrofolate  (intracellular)
   Genes: NLA_16600 or NLA_9410

Genes: NLA_7170, NLA_17860, NLA_5190, MetaCyc_GJ91_752_MONOMER, MetaCyc_GJ91_542_MONOMER, NLA_5640, MetaCyc_GJ91_586_MONOMER, NLA_9410, NLA_16600, MetaCyc_GJ91_971_MONOMER, NLA_3660, MetaCyc_GJ91_385_MONOMER, NLA_13160, MetaCyc_GJ91_1344_MONOMER, NLA_2450, MetaCyc_GJ91_1810_MONOMER, MetaCyc_GJ91_254_MONOMER, NLA_2250, NLA_0510, NLA_13150